OGlycModel (HelgeMonsson/MasterThesis): Nucleotide Salvage Pathway
Organism: Escherichia coli str. K-12 substr. MG1655
150 reactions and 99 genes.
The model file names no subsystems; reactions are grouped by the subsystem or pathway that their identifiers have in BiGG, VMH, KEGG or MetaCyc, so a group may be only a fragment of its pathway.

- 2',3'-Cyclic UMP + H2O → 3 UMP + H+ in the periplasm. 2',3'-cyclic-nucleotide phosphodiesterase (UMP) (periplasm) (EC 3.1.4.16), encoded by cpdB.
- 3 UMP + H2O → Phosphate + Uridine in the periplasm. 3'-nucleotidase (UMP) (periplasm) (EC 3.1.3.6), encoded by cpdB or phoA.
- 2',3'-Cyclic CMP + H2O → 3 CMP + H+ in the periplasm. 2',3'-cyclic-nucleotide phosphodiesterase (CMP) (periplasm) (EC 3.1.4.16), encoded by cpdB.
- 3 CMP + H2O → Cytidine + Phosphate in the periplasm. 3'-nucleotidase (CMP) (periplasm) (EC 3.1.3.6), encoded by cpdB or phoA or phoA.
- 2',3'-Cyclic AMP + H2O → 3 AMP + H+ in the periplasm. 2',3'-cyclic-nucleotide phosphodiesterase (AMP) (periplasm) (EC 3.1.4.16), encoded by cpdB.
- 3 AMP + H2O → Adenosine + Phosphate in the periplasm. 3'-nucleotidase (AMP) (periplasm) (EC 3.1.3.6), encoded by cpdB or phoA.
- 2',3'-Cyclic GMP + H2O → Guanosine 3 phosphate + H+ in the periplasm. 2',3'-cyclic-nucleotide phosphodiesterase (GMP) (periplasm) (EC 3.1.4.16), encoded by cpdB.
- Guanosine 3 phosphate + H2O → Guanosine + Phosphate in the periplasm. 3'-nucleotidase (GMP) (periplasm) (EC 3.1.3.6), encoded by cpdB or phoA.
- AMP + ATP ⇌ 2 ADP in the cytosol. Adenylate kinase (EC 2.7.4.3), encoded by adk.
- AMP + GTP ⇌ ADP + GDP in the cytosol. Adentylate kinase (GTP) (EC 2.7.4.10, 2.7.4.4), encoded by adk.
- ATP → CAMP + Diphosphate in the cytosol. Adenylate cyclase (EC 4.6.1.1), encoded by cyaA.
- CAMP + H2O → AMP + H+ in the cytosol. 3',5'-cyclic-nucleotide phosphodiesterase (EC 3.1.4.17, 3.1.4.53), encoded by dosP or cpdA.
- ADPribose + H2O → AMP + 2 H+ + Alpha-D-Ribose 5-phosphate in the cytosol. ADPribose diphosphatase (EC 3.6.1.13), encoded by nudE or nudF.
- AMP + H2O → Adenine + Alpha-D-Ribose 5-phosphate in the cytosol. AMP nucleosidase (EC 3.2.2.4), encoded by amn.
- Adenine + H2O + H+ → Hypoxanthine + Ammonium in the cytosol. Adenine deaminase (EC 3.5.4.2), encoded by adeD.
- H2O + Hypoxanthine + NAD+ → H+ + NADH + Xanthine in the cytosol. Hypoxanthine dehydrogenase (EC 1.17.1.4), encoded by xdhA and xdhB and xdhC.
- Phosphate + Xanthosine ⇌ Alpha-D-Ribose 1-phosphate + Xanthine in the cytosol. Purine-nucleoside phosphorylase (Xanthosine) (EC 2.4.2.-, 2.4.2.1), encoded by xapA.
- Adenosine + Phosphate ⇌ Adenine + Alpha-D-Ribose 1-phosphate in the cytosol. Purine-nucleoside phosphorylase (Adenosine) (EC 2.4.2.1), encoded by deoD.
- Adenine + 5-Phospho-alpha-D-ribose 1-diphosphate → AMP + Diphosphate in the cytosol. Adenine phosphoribosyltransferase (EC 2.4.2.7, 2.4.2.8), encoded by apt.
- Deoxyadenosine + Phosphate ⇌ 2-Deoxy-D-ribose 1-phosphate + Adenine in the cytosol. Purine-nucleoside phosphorylase (Deoxyadenosine) (EC 2.4.2.1), encoded by deoD.
- Deoxyuridine + Phosphate ⇌ 2-Deoxy-D-ribose 1-phosphate + Uracil in the cytosol. Deoxyuridine phosphorylase (EC 2.4.2.1, 2.4.2.2, 2.4.2.3), encoded by deoA or deoD.
- Deoxyguanosine + Phosphate ⇌ 2-Deoxy-D-ribose 1-phosphate + Guanine in the cytosol. Purine-nucleoside phosphorylase (Deoxyguanosine) (EC 2.4.2.1, 2.4.2.4), encoded by xapA or deoD.
- Deoxyinosine + Phosphate ⇌ 2-Deoxy-D-ribose 1-phosphate + Hypoxanthine in the cytosol. Purine-nucleoside phosphorylase (Deoxyinosine) (EC 2.4.2.1, 2.4.2.4), encoded by deoD or xapA.
- Phosphate + Thymidine ⇌ 2-Deoxy-D-ribose 1-phosphate + Thymine in the cytosol. Thymidine phosphorylase (EC 2.4.2.2, 2.4.2.4), encoded by deoA.
- Hypoxanthine + 5-Phospho-alpha-D-ribose 1-diphosphate → IMP + Diphosphate in the cytosol. Hypoxanthine phosphoribosyltransferase (Hypoxanthine) (EC 2.4.2.8), encoded by gpt or hpt.
- H2O + IMP → Inosine + Phosphate in the cytosol. 5'-nucleotidase (IMP) (EC 3.1.3.5, 3.1.3.99), encoded by umpG or yrfG.
- H2O + Inosine → Hypoxanthine + D-Ribose in the cytosol. Inosine hydrolase (EC 3.2.2.1, 3.2.2.2, 3.2.2.8), encoded by rihC.
- Inosine + Phosphate ⇌ Hypoxanthine + Alpha-D-Ribose 1-phosphate in the cytosol. Purine-nucleoside phosphorylase (Inosine) (EC 2.4.2.1, 2.4.2.15), encoded by xapA or deoD.
- Guanosine + Phosphate ⇌ Guanine + Alpha-D-Ribose 1-phosphate in the cytosol. Purine-nucleoside phosphorylase (Guanosine) (EC 2.4.2.1, 2.4.2.15), encoded by xapA or deoD.
- Guanine + H2O + H+ → Ammonium + Xanthine in the cytosol. Guanine deaminase (EC 3.5.4.3), encoded by guaD.
- H2O + NAD+ + Xanthine → H+ + NADH + Urate in the cytosol. Xanthine dehydrogenase (EC 1.17.1.4), encoded by xdhA and xdhB and xdhC.
- 5-Phospho-alpha-D-ribose 1-diphosphate + Xanthine → Diphosphate + Xanthosine 5'-phosphate in the cytosol. Xanthine phosphoribosyltransferase (EC 2.4.2.22, 2.4.2.8), encoded by gpt.
- H2O + Xanthosine 5'-phosphate → Phosphate + Xanthosine in the cytosol. 5'-nucleotidase (XMP) (EC 3.1.3.5), encoded by umpG.
- H2O + Xanthosine → D-Ribose + Xanthine in the cytosol. Xanthosine hydrolase (EC 3.2.2.1), encoded by rihC.
- Guanine + 5-Phospho-alpha-D-ribose 1-diphosphate → GMP + Diphosphate in the cytosol. Guanine phosphoribosyltransferase (EC 2.4.2.22, 2.4.2.7, 2.4.2.8), encoded by hpt or gpt.
- ATP + GMP ⇌ ADP + GDP in the cytosol. Guanylate kinase (GMP:ATP) (EC 2.7.4.8), encoded by gmk.
- GMP + H2O → Guanosine + Phosphate in the cytosol. 5'-nucleotidase (GMP) (EC 3.1.3.5), encoded by umpG or yrfG or yfdR or umpH.
- ATP + Guanosine → ADP + GMP + H+ in the cytosol. Guanosine kinase (EC 2.7.1.73), encoded by gsk.
- Phosphate + Uridine ⇌ Alpha-D-Ribose 1-phosphate + Uracil in the cytosol. Pyrimidine-nucleoside phosphorylase (uracil) (EC 2.4.2.2, 2.4.2.3), encoded by udp.
- 5,6-dihydrouracil + NAD+ ⇌ H+ + NADH + Uracil in the cytosol. Dihydrouracil dehydrogenase (NAD) (EC 1.3.1.1), encoded by preA and preT.
- H+ + NADH + O2 + Uracil → NAD+ + Ureidoacrylate peracid in the cytosol. Pyrimidine oxygenase, encoded by rutF and rutA.
- H2O + Ureidoacrylate peracid → Carbamate + H+ + Peroxyaminoacrylate in the cytosol. Peroxyureidoacrylate hydrolase (EC 3.5.1.110), encoded by rutB.
- Carbamate + 2 H+ → CO2 + Ammonium in the cytosol. Carbamate deaminase (EC 3.5.1.110, 4.2.1.104), spontaneous (no gene).
- NADH + Peroxyaminoacrylate → 3-Aminoacrylate + H2O + NAD+ in the cytosol. Peroxyaminoacrylate reductase, encoded by rutC.
- 3-Aminoacrylate + H2O + H+ → Malonate semialdehyde + Ammonium in the cytosol. 3-aminoacrylate hydrolase (EC 3.5.1.-), encoded by rutD.
- H+ + Malonate semialdehyde + NADPH → 3-Hydroxypropanoate + NADP+ in the cytosol. Malonic semialdehyde reductase (EC 1.1.1.-, 1.1.1.298), encoded by rutE or ydfG.
- 5-Phospho-alpha-D-ribose 1-diphosphate + Uracil → Diphosphate + UMP in the cytosol. Uracil phosphoribosyltransferase (EC 2.4.2.9), encoded by upp.
- H2O + UMP → Phosphate + Uridine in the cytosol. 5'-nucleotidase (UMP) (EC 3.1.3.5), encoded by umpG or yjjG or umpH.
- ATP + Uridine → ADP + H+ + UMP in the cytosol. Uridine kinase  ATPUridine (EC 2.7.1.213, 2.7.1.48), encoded by udk.
- ATP + UMP ⇌ ADP + UDP in the cytosol. UMP kinase (EC 2.7.4.14, 2.7.4.22, 2.7.4.4), encoded by cmk or pyrH.
- GTP + Uridine → GDP + H+ + UMP in the cytosol. Uridine kinase (GTP:Uridine) (EC 2.7.1.48), encoded by udk.
- ATP + Inosine → ADP + H+ + IMP in the cytosol. Insosine kinase (EC 2.7.1.73), encoded by gsk.
- 2 ATP + H+ → P1,P4-Bis(5'-adenosyl) tetraphosphate + Diphosphate in the cytosol. Ap4A synthetase (EC 2.7.7), encoded by lysU.
- P1,P4-Bis(5'-adenosyl) tetraphosphate + H2O → 2 ADP + 2 H+ in the cytosol. Ap4A hydrolase (EC 3.6.1.41), encoded by apaH.
- P1,P5-Bis(5'-adenosyl) pentaphosphate + H2O → ADP + ATP + 2 H+ in the cytosol. Ap5A hydrolase (EC 3.6.1.61), encoded by apaH.
- ATP + H2O + H+ → ITP + Ammonium in the cytosol. ATP amine hydrolysis (spontaneous) (EC 3.5.4.17, 3.5.4.18), spontaneous (no gene).
- AMP + ITP ⇌ ADP + IDP in the cytosol. Adentylate kinase (ITP), encoded by adk.
- H2O + ITP → H+ + IDP + Phosphate in the cytosol. Nucleoside-triphosphatase (ITP) (EC 3.6.1, 3.6.1.5), encoded by rsgA or yjjX.
- H2O + ITP → H+ + IMP + Diphosphate in the cytosol. Nucleoside triphosphate pyrophosphorylase (itp) (EC 3.6.1.-, 3.6.1.8, 3.6.1.9), encoded by rdgB.
- CMP + H2O → Cytosine + Alpha-D-Ribose 5-phosphate in the cytosol. CMP nucleosidase (EC 3.2.2.10), no gene assigned.
- Cytosine + H2O + H+ → Ammonium + Uracil in the cytosol. Cytosine deaminase (EC 3.5.4.1), encoded by codA.
- ATP + CMP ⇌ ADP + CDP in the cytosol. Cytidylate kinase (CMP) (EC 2.7.4.14, 2.7.4.25), encoded by cmk.
- CDP + H2O → CMP + H+ + Phosphate in the cytosol. CDP phosphohydrolase (EC 3.6.1.5, 3.6.1.6), encoded by yibQ.
- ATP + CDP ⇌ ADP + CTP in the cytosol. Nucleoside-diphosphate kinase (ATP:CDP) (EC 2.7.4.6), encoded by ndk or adk.
- CTP + H2O → CDP + H+ + Phosphate in the cytosol. Nucleoside-triphosphatase (CTP) (EC 3.6.1.15, 3.6.1.5), encoded by rsgA.
- CDP + H+ + Phosphoenolpyruvate → CTP + Pyruvate in the cytosol. Pyruvate kinase(4) (EC 2.7.1.40), encoded by pykA.
- CTP + H2O → CMP + H+ + Diphosphate in the cytosol. Nucleoside triphosphate pyrophosphorylase (ctp) (EC 3.6.1.65, 3.6.1.8, 3.6.1.9), encoded by nudG or mazG.
- CTP + 2 Flavodoxin reduced + 2 H+ → DCTP + 2 Flavodoxin semi oxidized + H2O in the cytosol. Ribonucleoside-triphosphate reductase (CTP) (flavodoxin), encoded by (fpr and fldA and nrdD and nrdG) or (fpr and fldB and nrdD and nrdG) or (fldB and nrdD) or (fldA and nrdD).
- DCTP + H2O + H+ → DUTP + Ammonium in the cytosol. DCTP deaminase (EC 3.5.4.13), encoded by dcd.
- DUTP + H2O → DUMP + H+ + Diphosphate in the cytosol. DUTP diphosphatase (EC 3.6.1.-, 3.6.1.23, 3.6.1.9), encoded by dut or nudI.
- DUMP + H2O → Deoxyuridine + Phosphate in the cytosol. 5'-nucleotidase (dUMP) (EC 3.1.3.5, 3.1.3.89), encoded by umpG or yjjG or yfbR or yfdR.
- ATP + Deoxyuridine → ADP + DUMP + H+ in the cytosol. Deoxyuridine kinase (ATP:Deoxyuridine) (EC 2.7.1.145, 2.7.1.21), encoded by tdk.
- DUMP + 5,10-Methylenetetrahydrofolate → 7,8-Dihydrofolate + DTMP in the cytosol. Thymidylate synthase (EC 2.1.1.45), encoded by thyA.
- ATP + DTMP ⇌ ADP + DTDP in the cytosol. DTMP kinase (EC 2.7.4.12, 2.7.4.13, 2.7.4.9), encoded by tmk.
- ATP + DTDP ⇌ ADP + DTTP in the cytosol. Nucleoside-diphosphate kinase (ATP:dTDP) (EC 2.7.4.6), encoded by adk or ndk.
- DTTP + H2O → DTMP + H+ + Diphosphate in the cytosol. Nucleoside triphosphate pyrophosphorylase (dttp) (EC 3.6.1.19, 3.6.1.9), encoded by mazG or nudI or yhdE.
- DTMP + H2O → Phosphate + Thymidine in the cytosol. 5'-nucleotidase (dTMP) (EC 3.1.3.35, 3.1.3.5, 3.1.3.89), encoded by umpG or yjjG or yfbR or yfdR.
- ATP + Thymidine → ADP + DTMP + H+ in the cytosol. Thymidine kinase (ATP:thymidine) (EC 2.7.1.145, 2.7.1.21), encoded by tdk.
- DTDP + H+ + Phosphoenolpyruvate → DTTP + Pyruvate in the cytosol. RE2954, encoded by pykA.
- ATP + DUDP ⇌ ADP + DUTP in the cytosol. Nucleoside-diphosphate kinase (ATP:dUDP) (EC 2.7.4.6), encoded by adk or ndk.
- ATP + DCDP ⇌ ADP + DCTP in the cytosol. Nucleoside-diphosphate kinase (ATP:dCDP) (EC 2.7.4.6), encoded by adk or ndk.
- DCTP + H2O → DCMP + H+ + Diphosphate in the cytosol. Nucleoside triphosphate pyrophosphorylase (dctp) (EC 3.6.1.12, 3.6.1.65, 3.6.1.9), encoded by nudI or mazG or nudG.
- ATP + DCMP ⇌ ADP + DCDP in the cytosol. Cytidylate kinase (dCMP) (EC 2.7.4.13, 2.7.4.14, 2.7.4.25), encoded by cmk.
- DCMP + H2O → Deoxycytidine + Phosphate in the cytosol. 5'-nucleotidase (dCMP) (EC 3.1.3.5, 3.1.3.89), encoded by umpG or yfbR or yfdR.
- Deoxycytidine + H2O + H+ → Deoxyuridine + Ammonium in the cytosol. Deoxycytidine deaminase (EC 3.5.4.5), encoded by cdd.
- CDP + Reduced thioredoxin → DCDP + H2O + Oxidized thioredoxin in the cytosol. Ribonucleoside-diphosphate reductase (CDP) (EC 1.17.4.1), encoded by (trxA and nrdA and nrdB) or (trxC and nrdA and nrdB).
- CDP + Glutaredoxin (reduced) → DCDP + Glutaredoxin (oxidized) + H2O in the cytosol. Ribonucleoside-diphosphate reductase (CDP) (glutaredoxin), encoded by (grxA and nrdE and nrdF) or (nrdE and nrdF and grxC) or (nrdE and nrdF and grxB) or (nrdE and nrdF and grxD).
- 2 GTP → Cyclic diguanosine monophosphate + 2 Diphosphate in the cytosol. Diguanylate cyclase, encoded by dgcM or dgcP or dgcZ or dgcT or dosC.
- P1,P4-Bis(5'-guanosyl) tetraphosphate + H2O → 2 GDP + 2 H+ in the cytosol. Gp4G hydrolase, encoded by apaH.
- GTP + H2O + H+ → Ammonium + XTP in the cytosol. GTP amine hydrolysis (spontaneous), spontaneous (no gene).
- H2O + XTP → H+ + Phosphate + XDP in the cytosol. Nucleoside-triphosphatase (XTP) (EC 3.6.1), encoded by yjjX.
- H2O + XTP → H+ + Diphosphate + Xanthosine 5'-phosphate in the cytosol. Nucleoside triphosphate pyrophosphorylase (xtp) (EC 3.6.1.-, 3.6.1.66), encoded by rdgB.
- GTP → 3',5'-Cyclic GMP + Diphosphate in the cytosol. Guanylate cyclase (EC 4.6.1.1, 4.6.1.2), no gene assigned.
- 3',5'-Cyclic GMP + H2O → GMP + H+ in the cytosol. 3',5'-cyclic-nucleotide phosphodiesterase (EC 3.1.4.17, 3.1.4.35), encoded by dosP.
- 5-Phosphoguanylyl(3->5)guanosine + H2O → 2 GMP + H+ in the cytosol. Linear diguanylate phosphodiesterase, encoded by pdeR.
- GDP + H2O → GMP + H+ + Phosphate in the cytosol. Nucleoside diphosphatase  GDP (EC 3.6.1.42, 3.6.1.5, 3.6.1.6), encoded by nudJ or yibQ.
- H2O + UDP → H+ + Phosphate + UMP in the cytosol. Nucleoside diphosphatase  UDP (EC 3.1.3.2, 3.6.1.5, 3.6.1.6), encoded by yibQ.
- ATP + GDP ⇌ ADP + GTP in the cytosol. Nucleoside-diphosphate kinase (ATP:GDP) (EC 2.7.4.6), encoded by adk or ndk.
- ATP + UDP ⇌ ADP + UTP in the cytosol. Nucleoside-diphosphate kinase (ATP:UDP) (EC 2.7.4.6), encoded by adk or ndk.
- H2O + UTP → H+ + Diphosphate + UMP in the cytosol. Nucleoside triphosphate pyrophosphorylase (utp) (EC 3.6.1.8, 3.6.1.9), encoded by mazG or yhdE.
- 2 Flavodoxin reduced + 2 H+ + UTP → DUTP + 2 Flavodoxin semi oxidized + H2O in the cytosol. Ribonucleoside-triphosphate reductase (UTP) (flavodoxin), encoded by (fpr and fldA and nrdD and nrdG) or (fpr and fldB and nrdD and nrdG) or (fldA and nrdD) or (fldB and nrdD).
- ATP + H+ + Nicotinate D-ribonucleotide ⇌ Deamino-NAD+ + Diphosphate in the cytosol. Nicotinate-nucleotide adenylyltransferase (EC 2.7.7.1, 2.7.7.18), encoded by nadD.
- H2O + Xanthosine 5'-phosphate → Phosphate + Xanthosine in the periplasm. 5'-nucleotidase (XMP) (EC 3.1.3.5), encoded by aphA or ushA.
- H2O + IMP → Inosine + Phosphate in the periplasm. 5'-nucleotidase (IMP) (EC 3.1.3.5, 3.1.3.99), encoded by ushA or aphA.
- DIMP C10H12N4O7P + H2O → Deoxyinosine + Phosphate in the periplasm. 5'-nucleotidase (dIMP) (periplasm), encoded by ushA or aphA.
- DUMP + H2O → Deoxyuridine + Phosphate in the periplasm. 5'-nucleotidase (dUMP) (EC 3.1.3.5, 3.1.3.89), encoded by ushA or aphA.
- H2O + UMP → Phosphate + Uridine in the periplasm. 5'-nucleotidase (UMP) (EC 3.1.3.5), encoded by aphA or ushA or phoA.
- DCMP + H2O → Deoxycytidine + Phosphate in the periplasm. 5'-nucleotidase (dCMP) (EC 3.1.3.5, 3.1.3.89), encoded by ushA or aphA.
- CMP + H2O → Cytidine + Phosphate in the cytosol. 5'-nucleotidase (CMP) (EC 3.1.3.5, 3.1.3.91), encoded by umpG or umpH.
- Cytidine + H2O + H+ → Ammonium + Uridine in the cytosol. Cytidine deaminase (EC 3.5.4.5), encoded by cdd.
- ATP + Cytidine → ADP + CMP + H+ in the cytosol. ATP:cytidine 5'-phosphotransferase (EC 2.7.1.213, 2.7.1.48), encoded by udk.
- Cytidine + GTP → CMP + GDP + H+ in the cytosol. Cytidine kinase (GTP) (EC 2.7.1.213, 2.7.1.48), encoded by udk.
- CMP + H2O → Cytidine + Phosphate in the periplasm. 5'-nucleotidase (CMP) (EC 3.1.3.5, 3.1.3.91), encoded by ushA or aphA or phoA.
- DTMP + H2O → Phosphate + Thymidine in the periplasm. 5'-nucleotidase (dTMP) (EC 3.1.3.35, 3.1.3.5, 3.1.3.89), encoded by aphA or ushA.
- DAMP + H2O → Deoxyadenosine + Phosphate in the periplasm. 5'-nucleotidase (dAMP) (EC 3.1.3.5, 3.1.3.89), encoded by ushA or aphA.
- AMP + H2O → Adenosine + Phosphate in the cytosol. 5'-nucleotidase (AMP) (EC 3.1.3.5), encoded by umpG or yfdR or yrfG or umpH.
- Adenosine + H2O + H+ → Inosine + Ammonium in the cytosol. Adenosine deaminase (EC 3.5.4.4), encoded by add.
- Adenosine + ATP → ADP + AMP + H+ in the cytosol. Adenosine kinase (EC 2.7.1.20, 2.7.1.74), encoded by adk.
- AMP + H2O → Adenosine + Phosphate in the periplasm. 5'-nucleotidase (AMP) (EC 3.1.3.5), encoded by ushA or aphA or phoA.
- DGMP + H2O → Deoxyguanosine + Phosphate in the periplasm. 5'-nucleotidase (dGMP) (EC 3.1.3.5, 3.1.3.89), encoded by aphA or ushA.
- GMP + H2O → Guanosine + Phosphate in the periplasm. 5'-nucleotidase (GMP) (EC 3.1.3.5), encoded by ushA or aphA or phoA.
- GTP + H2O → GDP + H+ + Phosphate in the cytosol. Nucleoside-triphosphatase (GTP) (EC 3.6.1.15, 3.6.1.5, 3.6.5.1), encoded by rsgA or yjiA or hypB or argK or yeiR or selB or hflX.
- GTP + H2O → GDP + H+ + Phosphate in the periplasm. Nucleoside-triphosphatase (GTP) (periplasm) (EC 3.6.1.15, 3.6.1.5, 3.6.5.1), encoded by appA.
- GTP + H2O → GMP + H+ + Diphosphate in the cytosol. Nucleoside triphosphate pyrophosphorylase (gtp) (EC 3.6.1.-, 3.6.1.8, 3.6.1.9), encoded by mutT or mazG.
- ATP + H2O → AMP + H+ + Diphosphate in the cytosol. Nucleoside triphosphate pyrophosphorylase (atp) (EC 3.6.1.8, 3.6.1.9), encoded by mazG or ycaO.
- GTP + H2O → Guanosine + Inorganic triphosphate in the cytosol. Nucleoside triphosphate tripolyhydrolase, encoded by dgt.
- H+ + Phosphoenolpyruvate + UDP → Pyruvate + UTP in the cytosol. Pyruvate kinase(2) (EC 2.7.1.40), encoded by pykA.
- GDP + H+ + Phosphoenolpyruvate → GTP + Pyruvate in the cytosol. Pyruvate kinase(3) (EC 2.7.1.40), encoded by pykA.
- ADP + Reduced thioredoxin → DADP + H2O + Oxidized thioredoxin in the cytosol. Ribonucleoside-diphosphate reductase (ADP) (EC 1.17.4.1), encoded by (trxC and nrdA and nrdB) or (trxA and nrdA and nrdB).
- ATP + DAMP ⇌ ADP + DADP in the cytosol. Deoxyadenylate kinase (EC 2.7.4.11, 2.7.4.13, 2.7.4.3), encoded by adk.
- ATP + DADP ⇌ ADP + DATP in the cytosol. Nucleoside-diphosphate kinase (ATP:dADP) (EC 2.7.4.6), encoded by adk or ndk.
- DATP + H2O + H+ → DITP(4-) + Ammonium in the cytosol. DATP amine hydrolysis (spontaneous), spontaneous (no gene).
- DITP(4-) + H2O → DIDP; 2'-deoxyinosine-5'-diphosphate(3-) + H+ + Phosphate in the cytosol. Nucleoside-triphosphatase (dITP), encoded by yjjX.
- DITP(4-) + H2O → DIMP C10H12N4O7P + H+ + Diphosphate in the cytosol. Nucleoside triphosphate pyrophosphorylase (ditp) (EC 3.6.1.-, 3.6.1.66), encoded by rdgB.
- DIMP C10H12N4O7P + H2O → Deoxyinosine + Phosphate in the cytosol. 5'-nucleotidase (dIMP), encoded by umpG or yfbR or yrfG or yfdR.
- DATP + H2O → DAMP + H+ + Diphosphate in the cytosol. Nucleoside triphosphate pyrophosphorylase (datp) (EC 3.6.1.19, 3.6.1.9), encoded by nudB or mazG.
- DAMP + H2O → Deoxyadenosine + Phosphate in the cytosol. 5'-nucleotidase (dAMP) (EC 3.1.3.5, 3.1.3.89), encoded by umpG or yfbR or yfdR.
- Deoxyadenosine + H2O + H+ → Deoxyinosine + Ammonium in the cytosol. Deoxyadenosine deaminase (EC 3.5.4.4), encoded by add.
- ADP + Glutaredoxin (reduced) → DADP + Glutaredoxin (oxidized) + H2O in the cytosol. Ribonucleoside-diphosphate reductase (ADP) (glutaredoxin), encoded by (nrdE and nrdF and grxB) or (nrdE and nrdF and grxC) or (grxA and nrdE and nrdF) or (nrdE and nrdF and grxD).
- GDP + Reduced thioredoxin → DGDP + H2O + Oxidized thioredoxin in the cytosol. Ribonucleoside-diphosphate reductase (GDP) (EC 1.17.4.1), encoded by (trxA and nrdA and nrdB) or (trxC and nrdA and nrdB).
- ATP + DGMP ⇌ ADP + DGDP in the cytosol. Deoxyguanylate kinase (dGMP:ATP) (EC 2.7.4.12, 2.7.4.13, 2.7.4.8), encoded by gmk.
- ATP + DGDP ⇌ ADP + DGTP in the cytosol. Nucleoside-diphosphate kinase (ATP:dGDP) (EC 2.7.4.6), encoded by adk or ndk.
- DGTP + H2O → DGMP + H+ + Diphosphate in the cytosol. Nucleoside triphosphate pyrophosphorylase (dgtp) (EC 3.6.1.-, 3.6.1.19, 3.6.1.9), encoded by mutT or mazG.
- DGMP + H2O → Deoxyguanosine + Phosphate in the cytosol. 5'-nucleotidase (dGMP) (EC 3.1.3.5, 3.1.3.89), encoded by umpG or yfbR or yrfG or yfdR.
- DGTP + H2O → Deoxyguanosine + Inorganic triphosphate in the cytosol. Nucleoside triphosphate tripolyhydrolase (EC 3.1.5.1), encoded by dgt.
- GDP + Glutaredoxin (reduced) → DGDP + Glutaredoxin (oxidized) + H2O in the cytosol. Ribonucleoside-diphosphate reductase (GDP) (glutaredoxin), encoded by (grxA and nrdE and nrdF) or (nrdE and nrdF and grxB) or (nrdE and nrdF and grxD) or (nrdE and nrdF and grxC).
- Reduced thioredoxin + UDP → DUDP + H2O + Oxidized thioredoxin in the cytosol. Ribonucleoside-diphosphate reductase (UDP) (EC 1.17.4.1), encoded by (trxA and nrdA and nrdB) or (nrdA and nrdB and trxC).
- Glutaredoxin (reduced) + UDP → DUDP + Glutaredoxin (oxidized) + H2O in the cytosol. Ribonucleoside-diphosphate reductase (UDP) (glutaredoxin), encoded by (grxA and nrdE and nrdF) or (nrdE and nrdF and grxC) or (nrdE and nrdF and grxD) or (nrdE and nrdF and grxB).
- ATP + 2 Flavodoxin reduced + 2 H+ → DATP + 2 Flavodoxin semi oxidized + H2O in the cytosol. Ribonucleoside-triphosphate reductase (ATP) (flavodoxin), encoded by (fpr and fldA and nrdD and nrdG) or (fpr and fldB and nrdD and nrdG) or (fldA and nrdD) or (fldB and nrdD).
- 2 Flavodoxin reduced + GTP + 2 H+ → DGTP + 2 Flavodoxin semi oxidized + H2O in the cytosol. Ribonucleoside-triphosphate reductase (GTP) (flavodoxin), encoded by (fpr and fldB and nrdD and nrdG) or (fldB and nrdD) or (fpr and fldA and nrdD and nrdG) or (fldA and nrdD).